AGORA2 Klebsiella pneumoniae 1191100241: Fluorobenzoate degradation
Organism: Klebsiella pneumoniae 1191100241
10 reactions and 4 genes.
Reactions are grouped by the subsystem they have in other AGORA2 strains.

1. 2-fluorobenzoate,NADH:oxygen oxidoreductase (1,2-hydroxylating) (2FBZOR)
   2-Fluorobenzoate + proton + Nicotinamide adenine dinucleotide - reduced + O2 → 2-Fluorocyclohexadiene-cis,cis-1,2-diol-1-carboxylate + Nicotinamide adenine dinucleotide  (cytoplasm)
   Genes: WP_004151769.1

2. 2-fluorobenzoate,NADH:oxygen oxidoreductase (1,2-hydroxylating) (2FBZTOR)
   2-Fluorobenzoate + proton + Nicotinamide adenine dinucleotide - reduced + O2 → 6-Fluorocyclohexadiene-cis,cis-1,2-diol-1-carboxylate + Nicotinamide adenine dinucleotide  (cytoplasm)
   Genes: WP_004151769.1

3. 3-fluorobenzoate,NADH:oxygen oxidoreductase (1,2-hydroxylating) (3FBZOR)
   3-Fluorobenzoate + proton + Nicotinamide adenine dinucleotide - reduced + O2 → 3-Fluorocyclohexadiene-cis,cis-1,2-diol-1-carboxylate + Nicotinamide adenine dinucleotide  (cytoplasm)
   Genes: WP_004151769.1

4. 3-fluorocyclohexadiene-cis,cis-1,2-diol-1-carboxylate:NAD+oxidoreductase (decarboxylating) (3FCHDCOR)
   3-Fluorocyclohexadiene-cis,cis-1,2-diol-1-carboxylate + Nicotinamide adenine dinucleotide → 3-Fluorocatechol + Carbon dioxide + Nicotinamide adenine dinucleotide - reduced  (cytoplasm)
   Genes: WP_002893888.1

5. 3-fluorocatechol:oxygen 1,2-oxidoreductase (3FCHLOR)
   3-Fluorocatechol + O2 ⇌ 2-Fluoro-cis,cis-muconate + 2 proton  (cytoplasm)
   Genes: ISC_RS0108850 or WP_004175986.1

6. 3-fluorobenzoate,NADH:oxygen oxidoreductase (1,2-hydroxylating) (3FBZTOR)
   3-Fluorobenzoate + proton + Nicotinamide adenine dinucleotide - reduced + O2 → 5-Fluorocyclohexadiene-cis,cis-1,2-diol-1-carboxylate + Nicotinamide adenine dinucleotide  (cytoplasm)
   Genes: WP_004151769.1

7. 5-Fluorocyclohexadiene-cis,cis-1,2-diol-1-carboxylate:NAD+oxidoreductase (decarboxylating) (5FCHDCOR)
   5-Fluorocyclohexadiene-cis,cis-1,2-diol-1-carboxylate + Nicotinamide adenine dinucleotide ⇌ 4-Fluorocatechol + Carbon dioxide + Nicotinamide adenine dinucleotide - reduced  (cytoplasm)
   Genes: WP_002893888.1

8. 4-fluorocyclohexadiene-cis,cis-1,2-diol-1-carboxylate:NAD+oxidoreductase (decarboxylating) (4FCHDCOR)
   4-Fluorocyclohexadiene-cis,cis-1,2-diol-1-carboxylate + Nicotinamide adenine dinucleotide ⇌ 4-Fluorocatechol + Carbon dioxide + Nicotinamide adenine dinucleotide - reduced  (cytoplasm)
   Genes: WP_002893888.1

9. 4-fluorocatechol:oxygen 1,2-oxidoreductase (4FCHLOR)
   4-Fluorocatechol + O2 ⇌ 3-Fluoro-cis,cis-muconate + 2 proton  (cytoplasm)
   Genes: ISC_RS0108850 or WP_004175986.1

10. 4-fluorobenzoate,NADH:oxygen oxidoreductase (1,2-hydroxylating) (4FBZOR)
   4-Fluorobenzoate + proton + Nicotinamide adenine dinucleotide - reduced + O2 → 4-Fluorocyclohexadiene-cis,cis-1,2-diol-1-carboxylate + Nicotinamide adenine dinucleotide  (cytoplasm)
   Genes: WP_004151769.1